Glucosinolate biosynthesis in Streptococcus suis
Subsystem of 1307.4627 (emmamglass/PATHGENN), a genome-scale metabolic model of Streptococcus suis. It holds 6 reactions and 1 gene.
The model file names no subsystems; reactions are grouped by the subsystem or pathway that their identifiers have in BiGG, VMH, KEGG or MetaCyc, so a group may be only a fragment of its pathway.
Gene identifiers with a prefix, such as ssui:T15_2020, appear to be sequence matches in KEGG and can belong to other species.

1. 2-(2'-methylthio)ethylmalate hydroxymutase (rxn13975_c), EC 5.4.4.-
   2-(2'-Methylthio)ethylmalate <-> 3-(2'-Methylthio)ethylmalate  (cytosol)
   Genes: ssui:T15_2020

2. 2-(3'-methylthio)heptylmalate hydroxymutase (rxn14156_c), EC 5.4.4.-
   2-(7'-Methylthio)heptylmalate <-> 3-(7'-Methylthio)heptylmalate  (cytosol)
   Genes: ssui:T15_2020

3. 2-(3'-methylthio)butylmalate hydroxymutase (rxn14059_c), EC 5.4.4.-
   2-(4'-Methylthio)butylmalate <-> 3-(4'-Methylthio)butylmalate  (cytosol)
   Genes: ssui:T15_2020

4. 2-(3'-methylthio)pentylmalate hydroxymutase (rxn14278_c), EC 5.4.4.-
   2-(5'-Methylthio)pentylmalate <-> 3-(5'-Methylthio)pentylmalate  (cytosol)
   Genes: ssui:T15_2020

5. 2-(3'-methylthio)hexylmalate hydroxymutase (rxn13995_c), EC 5.4.4.-
   2-(6'-Methylthio)hexylmalate <-> 3-(6'-Methylthio)hexylmalate  (cytosol)
   Genes: ssui:T15_2020

6. 2-(3'-methylthio)propylmalate hydroxymutase (rxn14248_c), EC 5.4.4.-
   2-(3'-Methylthio)propylmalate <-> 3-(3'-Methylthio)propylmalate  (cytosol)
   Genes: ssui:T15_2020